Serinicoccus-marinus (paromita98/RECONSTRUCTION-OF-GENOME-SCALE-METABOLIC-MODEL): crotonyl-CoA/ethylmalonyl-CoA/hydroxybutyryl-CoA cycle (engineered)
Organism: Serinicoccus marinus
6 reactions and 5 genes.

1. acetyl-CoA:glyoxylate C-acetyltransferase (thioester-hydrolysing, carboxymethyl-forming) (rxn00330_c0), EC 2.3.3.9, 4.1.3.2
   H2O + Acetyl-CoA + Glyoxalate -> H+ + CoA + L-Malate  (cytosol)
   Genes: NZ_CP043808_1_2013446_2014960 or NZ_CP043808_1_2113942_2115504
   KEGG R00472; MetaNetX MNXR101347

2. acyl-CoA oxidase (octadecanoyl-CoA), peroxisomal (rxn09475_c0), EC 1.3.3.6
   H+ + O2 + strcoa -> H2O2 + (2E)-Octadecenoyl-CoA  (cytosol)
   Genes: NZ_CP043808_1_1190269_1189148 or NZ_CP043808_1_2552489_2554324 or NZ_CP043808_1_3218600_3217449

3. acyl-CoA oxidase (hexadecanoyl-CoA), peroxisomal (rxn09476_c0), EC 1.3.3.6
   O2 + Palmitoyl-CoA -> H2O2 + (2E)-Hexadecenoyl-CoA  (cytosol)
   Genes: NZ_CP043808_1_1190269_1189148 or NZ_CP043808_1_2552489_2554324 or NZ_CP043808_1_3218600_3217449

4. acyl-CoA oxidase (rxn09477_c0), EC 1.3.3.6
   O2 + Myristoyl-CoA -> H2O2 + (2E)-Tetradecenoyl-CoA  (cytosol)
   Genes: NZ_CP043808_1_1190269_1189148 or NZ_CP043808_1_2552489_2554324 or NZ_CP043808_1_3218600_3217449

5. acyl-CoA oxidase (dodecanoyl-CoA), peroxisomal (rxn09478_c0), EC 1.3.3.6
   O2 + Lauroyl-CoA -> H2O2 + (2E)-Dodecenoyl-CoA  (cytosol)
   Genes: NZ_CP043808_1_1190269_1189148 or NZ_CP043808_1_2552489_2554324 or NZ_CP043808_1_3218600_3217449

6. acyl-CoA oxidase (decanoyl-CoA), peroxisomal (rxn09479_c0), EC 1.3.3.6
   O2 + Decanoyl-CoA -> H2O2 + (2E)-Decenoyl-CoA  (cytosol)
   Genes: NZ_CP043808_1_1190269_1189148 or NZ_CP043808_1_2552489_2554324 or NZ_CP043808_1_3218600_3217449